GCA_002925905.1 (dienerlab/2026_strain_course): 2,5-dichlorotoluene degradation
Organism: an organism or community that the file does not name
11 reactions and 1 gene.

- 2-Chloro-5-oxo-2,5-dihydrofuran-2-acetate <=> H+ + 3-Chloro-cis,cis-muconate in the cytosol. 2-Chloro-2,5-dihydro-5-oxofuran-2-acetate lyase (decyclizing) (EC 5.5.1.7), encoded by PRDB01000007_1_120.
- 3-Chloro-cis,cis-muconate <=> 4-Carboxymethylenebut-2-en-4-olide + Cl- in the cytosol. rxn06910 (EC 5.5.1.7), encoded by PRDB01000007_1_120. KEGG R05391; MetaNetX MNXR109539.
- Cl- + trans-2-Chlorodienelactone <=> 2,5-Dichloro-cis,cis-muconate in the cytosol. rxn03693 (EC 5.5.1.7), encoded by PRDB01000007_1_120. KEGG R05392; MetaNetX MNXR109540.
- 2,3,5-Trichloro-cis,cis-muconate <=> Cl- + 2,5-Dichloro-carboxymethylenebut-2-en-4-olide in the cytosol. 2-chloro-2,5-dihydro-5-oxofuran-2-acetate lyase (EC 5.5.1.7), encoded by PRDB01000007_1_120. KEGG R06834; MetaNetX MNXR110579.
- 2-Chloro-cis,cis-muconate <=> Cl- + trans-4-Carboxymethylenebut-2-en-4-olide in the cytosol. 2-chloro-2,5-dihydro-5-oxofuran-2-acetate lyase (decyclizing) (EC 5.5.1.7), encoded by PRDB01000007_1_120. KEGG R06840; MetaNetX MNXR110584.
- Tetrachloro-cis,cis-muconate <=> Cl- + 2,3,5-Trichlorodienelactone in the cytosol. 2,3,5-trichlorodienelactone lyase (decyclizing) (EC 5.5.1.7), encoded by PRDB01000007_1_120.
- 3,5-Dichloro-2-methylmuconolactone <=> H+ + Cl- + 3-Chloro-2-methyldienelactone in the cytosol. chloromuconate cycloisomerase (EC 5.5.1.7), encoded by PRDB01000007_1_120.
- 3,5-Dichloro-2-methylmuconate <=> Cl- + 2-Chloro-5-methyl-cis-dienelactone in the cytosol. chloromuconate cycloisomerase (EC 5.5.1.7), encoded by PRDB01000007_1_120.
- 4-Methylmuconolactone <=> H+ + 3-Methyl-cis,cis-muconate in the cytosol. 4-Methylmuconolactone lyase (decyclizing) (EC 5.5.1.1), encoded by PRDB01000007_1_120. KEGG R05300; MetaNetX MNXR109464.
- H+ + 2-Fluoro-cis,cis-muconate => 5-Fluoromuconolactone in the cytosol. 5-fluoromuconolactone lyase (decyclizing) (EC 5.5.1.7), encoded by PRDB01000007_1_120. KEGG R08119; MetaNetX MNXR111698.
- H+ + 3,5-Dichloro-2-methylmuconate <=> 3,5-Dichloro-2-methylmuconolactone in the cytosol. chloromuconate chloromuconate (EC 5.5.1.7), encoded by PRDB01000007_1_120.